Aminoacyl-tRNA biosynthesis - Staphylococcus aureus USA300-ISMMS1 (MRSA)
KEGG pathway saui00970
Organism: Staphylococcus aureus USA300-ISMMS1 (MRSA) (Prokaryotes > Bacteria > Bacilli > Staphylococcus)
Genes are placed on KEGG's reference pathway by orthology. The organism may not use every step.
Class: Genetic Information Processing > Translation

Reactions:
* L-Tyrosine => L-Tyrosyl-tRNA(Tyr). ATP + L-Tyrosine + tRNA(Tyr) <=> AMP + Diphosphate + L-Tyrosyl-tRNA(Tyr) (R02918, EC 6.1.1.1). Catalysed by tyrosyl-tRNA synthetase: AZ30_08750.
* L-Alanine => L-Alanyl-tRNA. ATP + L-Alanine + tRNA(Ala) <=> AMP + Diphosphate + L-Alanyl-tRNA (R03038, EC 6.1.1.7). Catalysed by alanyl-tRNA synthetase: alaS (AZ30_08235).
* L-Arginine => L-Arginyl-tRNA(Arg). ATP + L-Arginine + tRNA(Arg) <=> AMP + Diphosphate + L-Arginyl-tRNA(Arg) (R03646, EC 6.1.1.19). Catalysed by arginyl-tRNA synthetase: argS (AZ30_03120).
* L-Asparagine => L-Asparaginyl-tRNA(Asn). ATP + L-Asparagine + tRNA(Asn) <=> AMP + Diphosphate + L-Asparaginyl-tRNA(Asn) (R03648, EC 6.1.1.22). Catalysed by asparaginyl-tRNA synthetase: asnC (AZ30_07105).
* L-Asparaginyl-tRNA(Asn) => L-Aspartyl-tRNA(Asn). L-Asparaginyl-tRNA(Asn) + L-Glutamate + Orthophosphate + ADP <=> L-Aspartyl-tRNA(Asn) + L-Glutamine + ATP + H2O (R04212, EC 6.3.5.6). Catalysed by aspartyl-tRNA(Asn)/glutamyl-tRNA(Gln) amidotransferase subunit A: gatA (AZ30_10130); aspartyl-tRNA(Asn)/glutamyl-tRNA(Gln) amidotransferase subunit B: AZ30_10125; aspartyl-tRNA(Asn)/glutamyl-tRNA(Gln) amidotransferase subunit C: AZ30_10135.
* L-Cysteine => L-Cysteinyl-tRNA(Cys). ATP + L-Cysteine + tRNA(Cys) <=> AMP + Diphosphate + L-Cysteinyl-tRNA(Cys) (R03650, EC 6.1.1.16). Catalysed by cysteinyl-tRNA synthetase: AZ30_02680.
* L-Glutamate => L-Glutamyl-tRNA(Gln). ATP + L-Glutamate + tRNA(Gln) <=> AMP + Diphosphate + L-Glutamyl-tRNA(Gln) (R03651, EC 6.1.1.24). Catalysed by nondiscriminating glutamyl-tRNA synthetase: AZ30_02670.
* Glutaminyl-tRNA => L-Glutamyl-tRNA(Gln). Glutaminyl-tRNA + L-Glutamate + Orthophosphate + ADP <=> L-Glutamyl-tRNA(Gln) + L-Glutamine + ATP + H2O (R03905, EC 6.3.5.7). Catalysed by aspartyl-tRNA(Asn)/glutamyl-tRNA(Gln) amidotransferase subunit A: gatA; aspartyl-tRNA(Asn)/glutamyl-tRNA(Gln) amidotransferase subunit B: AZ30_10125; aspartyl-tRNA(Asn)/glutamyl-tRNA(Gln) amidotransferase subunit C: AZ30_10135.
* Glycine => Glycyl-tRNA(Gly). ATP + Glycine + tRNA(Gly) <=> AMP + Diphosphate + Glycyl-tRNA(Gly) (R03654, EC 6.1.1.14). Catalysed by glycyl-tRNA synthetase: AZ30_07980.
* L-Histidine => L-Histidyl-tRNA(His). ATP + L-Histidine + tRNA(His) <=> AMP + Diphosphate + L-Histidyl-tRNA(His) (R03655, EC 6.1.1.21). Catalysed by histidyl-tRNA synthetase: AZ30_08295.
* L-Isoleucine => L-Isoleucyl-tRNA(Ile). ATP + L-Isoleucine + tRNA(Ile) <=> AMP + Diphosphate + L-Isoleucyl-tRNA(Ile) (R03656, EC 6.1.1.5). Catalysed by isoleucyl-tRNA synthetase: ileS (AZ30_05720).
* L-Leucine => L-Leucyl-tRNA. ATP + L-Leucine + tRNA(Leu) <=> AMP + Diphosphate + L-Leucyl-tRNA (R03657, EC 6.1.1.4). Catalysed by leucyl-tRNA synthetase: AZ30_08895.
* L-Lysine => L-Lysyl-tRNA. ATP + L-Lysine + tRNA(Lys) <=> AMP + Diphosphate + L-Lysyl-tRNA (R03658, EC 6.1.1.6). Catalysed by lysyl-tRNA synthetase, class II: lysS (AZ30_02535).
* L-Methionine => L-Methionyl-tRNA. ATP + L-Methionine + tRNA(Met) <=> AMP + Diphosphate + L-Methionyl-tRNA (R03659, EC 6.1.1.10). Catalysed by methionyl-tRNA synthetase: AZ30_02400.
* L-Methionyl-tRNA + 10-Formyltetrahydrofolate <=> Tetrahydrofolate + N-Formylmethionyl-tRNA (R03940, EC 2.1.2.9). Catalysed by methionyl-tRNA formyltransferase: AZ30_05840.
* L-Phenylalanine => L-Phenylalanyl-tRNA(Phe). ATP + L-Phenylalanine + tRNA(Phe) <=> AMP + Diphosphate + L-Phenylalanyl-tRNA(Phe) (R03660, EC 6.1.1.20). Catalysed by phenylalanyl-tRNA synthetase alpha chain: pheS (AZ30_05440); phenylalanyl-tRNA synthetase beta chain: AZ30_05445.
* L-Proline => L-Prolyl-tRNA(Pro). ATP + L-Proline + tRNA(Pro) <=> AMP + Diphosphate + L-Prolyl-tRNA(Pro) (R03661, EC 6.1.1.15). Catalysed by prolyl-tRNA synthetase: AZ30_06080.
* L-Serine => L-Seryl-tRNA(Ser). ATP + L-Serine + tRNA(Ser) <=> AMP + Diphosphate + L-Seryl-tRNA(Ser) (R03662, EC 6.1.1.11). Catalysed by seryl-tRNA synthetase: AZ30_00045.
* L-Threonine => L-Threonyl-tRNA(Thr). ATP + L-Threonine + tRNA(Thr) <=> AMP + Diphosphate + L-Threonyl-tRNA(Thr) (R03663, EC 6.1.1.3). Catalysed by threonyl-tRNA synthetase: AZ30_08520.
* L-Tryptophan => L-Tryptophanyl-tRNA(Trp). ATP + L-Tryptophan + tRNA(Trp) <=> AMP + Diphosphate + L-Tryptophanyl-tRNA(Trp) (R03664, EC 6.1.1.2). Catalysed by tryptophanyl-tRNA synthetase: AZ30_04735.
* L-Valine => L-Valyl-tRNA(Val). ATP + L-Valine + tRNA(Val) <=> AMP + Diphosphate + L-Valyl-tRNA(Val) (R03665, EC 6.1.1.9). Catalysed by valyl-tRNA synthetase: valS (AZ30_08430).
* L-Aspartate => L-Aspartyl-tRNA(Asp). tRNA(Asp) + L-Aspartate + ATP <=> L-Aspartyl-tRNA(Asp) + Diphosphate + AMP (R05577, EC 6.1.1.12). Catalysed by aspartyl-tRNA synthetase: aspS (AZ30_08290).
* L-Glutamate => L-Glutamyl-tRNA(Glu). tRNA(Glu) + L-Glutamate + ATP <=> L-Glutamyl-tRNA(Glu) + Diphosphate + AMP (R05578, EC 6.1.1.24). Catalysed by nondiscriminating glutamyl-tRNA synthetase: AZ30_02670.
* L-Serine => L-Seryl-tRNA(Sec). ATP + L-Serine + tRNA(Sec) <=> AMP + Diphosphate + L-Seryl-tRNA(Sec) (R08218, EC 6.1.1.11). Catalysed by seryl-tRNA synthetase: AZ30_00045.

Other genes on the map:
* AZ30_02580: tRNA-Ala [K14218]
* AZ30_09550: tRNA-Ala [K14218]
* AZ30_09605: tRNA-Ala [K14218]
* AZ30_02570: tRNA-Arg [K14219]
* AZ30_03990: tRNA-Arg [K14219]
* AZ30_05615: tRNA-Arg [K14219]
* AZ30_09560: tRNA-Arg [K14219]
* AZ30_04880: tRNA-Asn [K14220]
* AZ30_09275: tRNA-Asn [K14220]
* AZ30_11435: tRNA-Asn [K14220]
* AZ30_00095: tRNA-Asp [K14221]
* AZ30_09295: tRNA-Asp [K14221]
* AZ30_09515: tRNA-Asp [K14221]
* AZ30_09530: tRNA-Asp [K14221]
* AZ30_09480: tRNA-Cys [K14222]
* AZ30_09485: tRNA-Gln [K14223]
* AZ30_11415: tRNA-Gln [K14223]
* AZ30_00090: tRNA-Glu [K14224]
* AZ30_09270: tRNA-Glu [K14224]
* AZ30_11430: tRNA-Glu [K14224]
* AZ30_02560: tRNA-Gly [K14225]
* AZ30_09280: tRNA-Gly [K14225]
* AZ30_09475: tRNA-Gly [K14225]
* AZ30_09570: tRNA-Gly [K14225]
* AZ30_10900: tRNA-Gly [K14225]
* AZ30_09285: tRNA-His [K14226]
* AZ30_09490: tRNA-His [K14226]
* AZ30_02590: tRNA-Ile [K14227]
* AZ30_09610: tRNA-Ile [K14227]
* AZ30_02565: tRNA-Leu [K14228]
* AZ30_09465: tRNA-Leu [K14228]
* AZ30_09565: tRNA-Leu [K14228]
* AZ30_09575: tRNA-Leu [K14228]
* AZ30_10905: tRNA-Leu [K14228]
* AZ30_02555: tRNA-Lys [K14229]
* AZ30_09580: tRNA-Lys [K14229]
* AZ30_11410: tRNA-Lys [K14229]
* AZ30_09300: tRNA-Met [K14230]
* AZ30_09520: tRNA-Met [K14230]
* AZ30_09540: tRNA-Met [K14230]
* AZ30_09545: tRNA-Met [K14230]
* AZ30_09290: tRNA-Phe [K14231]
* AZ30_09510: tRNA-Phe [K14231]
* AZ30_02575: tRNA-Pro [K14232]
* AZ30_09555: tRNA-Pro [K14232]
* AZ30_02295: tRNA-Ser [K14233]
* AZ30_04875: tRNA-Ser [K14233]
* AZ30_09265: tRNA-Ser [K14233]
* AZ30_09525: tRNA-Ser [K14233]
* AZ30_09535: tRNA-Ser [K14233]
* AZ30_02550: tRNA-Thr [K14234]
* AZ30_09505: tRNA-Thr [K14234]
* AZ30_09585: tRNA-Thr [K14234]
* AZ30_09495: tRNA-Trp [K14235]
* AZ30_09500: tRNA-Tyr [K14236]
* AZ30_11420: tRNA-Tyr [K14236]
* AZ30_02545: tRNA-Val [K14237]
* AZ30_09590: tRNA-Val [K14237]
* AZ30_11425: tRNA-Val [K14237]

Compounds on the reference map, across all species:
L-Glutamate; Glycine; L-Alanine; L-Lysine; L-Aspartate; L-Arginine; L-Glutamine; L-Serine; L-Methionine; L-Tryptophan; L-Phenylalanine; L-Tyrosine; L-Cysteine; Tetrahydrofolate; L-Leucine; L-Histidine; L-Proline; L-Asparagine; L-Valine; L-Threonine; 10-Formyltetrahydrofolate; L-Isoleucine; L-Alanyl-tRNA; O-Phospho-L-serine; L-Lysyl-tRNA; L-Leucyl-tRNA; L-Arginyl-tRNA(Arg); Glutaminyl-tRNA; Glycyl-tRNA(Gly); L-Methionyl-tRNA; L-Seryl-tRNA(Ser); L-Valyl-tRNA(Val); L-Prolyl-tRNA(Pro); L-Tyrosyl-tRNA(Tyr); L-Aspartyl-tRNA(Asp); L-Glutamyl-tRNA(Glu); L-Histidyl-tRNA(His); L-Threonyl-tRNA(Thr); L-Cysteinyl-tRNA(Cys); L-Isoleucyl-tRNA(Ile); N-Formylmethionyl-tRNA; L-Asparaginyl-tRNA(Asn); L-Phenylalanyl-tRNA(Phe); L-Tryptophanyl-tRNA(Trp); L-Glutamyl-tRNA(Gln); L-Aspartyl-tRNA(Asn); L-Seryl-tRNA(Sec); L-Selenocysteinyl-tRNA(Sec); L-Pyrrolysine; O-Phosphoseryl-tRNA(Sec); O-Phosphoseryl-tRNA(Cys); L-Pyrrolysyl-tRNA(Pyl)

Related pathways:
* Alanine, aspartate and glutamate metabolism; Glycine, serine and threonine metabolism; Cysteine and methionine metabolism; Valine, leucine and isoleucine biosynthesis; Lysine biosynthesis; Arginine and proline metabolism; Histidine metabolism; Tryptophan metabolism; Phenylalanine, tyrosine and tryptophan biosynthesis
